Phosphatidylcholine Biosynthesis PC(14:1(9Z)/22:4(7Z,10Z,13Z,16Z)) (SMP0014268, PW015139)

Organism: Homo sapiens
Category: Metabolite Pathway / Metabolic

Steps
1. PS(14:1(9Z)/22:4(7Z,10Z,13Z,16Z)) => PE(14:1(9Z)/22:4(7Z,10Z,13Z,16Z)) + Carbon dioxide; catalyst: Phosphatidylserine decarboxylase proenzyme (PISD)
2. PE(14:1(9Z)/22:4(7Z,10Z,13Z,16Z)) + S-Adenosylmethionine => S-Adenosylhomocysteine + PE-NMe(14:1(9Z)/22:4(7Z,10Z,13Z,16Z)); catalyst: Phosphatidylethanolamine N-methyltransferase (PEMT)
3. PE-NMe(14:1(9Z)/22:4(7Z,10Z,13Z,16Z)) + S-Adenosylmethionine => S-Adenosylhomocysteine + PE-NMe2(14:1(9Z)/22:4(7Z,10Z,13Z,16Z)); catalyst: Phosphatidylethanolamine N-methyltransferase (PEMT); EC 2.1.1.71
4. S-Adenosylmethionine + PE-NMe2(14:1(9Z)/22:4(7Z,10Z,13Z,16Z)) => S-Adenosylhomocysteine + PC(14:1(9Z)/22:4(7Z,10Z,13Z,16Z)); catalyst: Phosphatidylethanolamine N-methyltransferase (PEMT); EC 2.1.1.71
5. Ethanolamine + Adenosine triphosphate => Adenosine diphosphate + Hydrogen Ion + O-Phosphoethanolamine; catalyst: Choline kinase alpha (CHKA); EC 2.7.1.82
6. Cytidine triphosphate + O-Phosphoethanolamine => CDP-Ethanolamine + Pyrophosphate; catalyst: Ethanolamine-phosphate cytidylyltransferase (PCYT2); EC 2.7.7.14
7. CDP-Ethanolamine + DG(14:1(9Z)/22:4(7Z,10Z,13Z,16Z)/0:0) => Cytidine monophosphate + PE(14:1(9Z)/22:4(7Z,10Z,13Z,16Z)); catalyst: Choline/ethanolaminephosphotransferase 1 (CEPT1)
8. Choline + Adenosine triphosphate => Adenosine diphosphate + Phosphorylcholine; catalyst: Choline kinase alpha (CHKA)
9. Cytidine triphosphate + Phosphorylcholine => CDP-Choline + Pyrophosphate; catalyst: Choline-phosphate cytidylyltransferase A (PCYT1A); EC 2.7.7.15
10. DG(14:1(9Z)/22:4(7Z,10Z,13Z,16Z)/0:0) + CDP-Choline => Cytidine monophosphate + PC(14:1(9Z)/22:4(7Z,10Z,13Z,16Z)) + Hydrogen Ion; catalyst: Choline/ethanolaminephosphotransferase 1 (CEPT1)

Proteins
Phosphatidylethanolamine N-methyltransferase (PEMT, Q9UBM1); Phosphatidylserine decarboxylase proenzyme (PISD, Q9UG56); Ethanolamine-phosphate cytidylyltransferase (PCYT2, Q99447); Choline/ethanolaminephosphotransferase 1 (CEPT1, Q9Y6K0); Choline kinase alpha (CHKA, P35790); Choline-phosphate cytidylyltransferase A (PCYT1A, P49585)

Metabolites
Adenosine diphosphate; Adenosine triphosphate; CDP-Choline; CDP-Ethanolamine; Carbon dioxide; Choline; Cytidine monophosphate; Cytidine triphosphate; DG(14:1(9Z)/22:4(7Z,10Z,13Z,16Z)/0:0); Ethanolamine; Hydrogen Ion; O-Phosphoethanolamine; PC(14:1(9Z)/22:4(7Z,10Z,13Z,16Z)); PE(14:1(9Z)/22:4(7Z,10Z,13Z,16Z)); PE-NMe(14:1(9Z)/22:4(7Z,10Z,13Z,16Z)); PE-NMe2(14:1(9Z)/22:4(7Z,10Z,13Z,16Z)); PS(14:1(9Z)/22:4(7Z,10Z,13Z,16Z)); Phosphorylcholine; Pyrophosphate; S-Adenosylhomocysteine; S-Adenosylmethionine

Summary
Phosphatidylcholines (PC) are a class of phospholipids that incorporate a phosphocholine headgroup into a diacylglycerol backbone. They are the most abundant phospholipid in eukaryotic cell membranes and has both structural and signalling roles. In eukaryotes, there exist two phosphatidylcholine biosynthesis pathways: the Kennedy pathway and the methylation pathway. The Kennedy pathway begins with the direct phosphorylation of free choline into phosphocholine followed by conversion into CDP-choline and subsequently phosphatidylcholine. It is the major synthesis route in animals. The methylation pathway involves the 3 successive methylations of phosphatidylethanolamine to form phosphatidylcholine. The first reaction of the Kennedy pathway involves the cytosol-localized enzyme choline/ethanolamine kinase catalyzing the conversion of choline into phosphocholine. Second, choline-phosphate cytidylyltransferase, localized to the endoplasmic reticulum membrane, catalyzes the conversion of phosphocholine to CDP-choline. Last, choline/ethanolaminephosphotransferase catalyzes phosphatidylcholine biosynthesis from CDP-choline. It requires either magnesium or manganese ions as cofactors. A parallel Kennedy pathway forms phosphatidylethanolamine from ethanolamine - the only difference being a different enzyme, ethanolamine-phosphate cytidylyltransferase, catalyzing the second step. Phosphatidylethanolamine is also synthesized from phosphatidylserine in the mitochondrial membrane by phosphatidylserine decarboxylase. Phosphatidylethanolamine funnels into the methylation pathway in which phosphatidylethanolamine N-methyltransferase (PEMT) then catalyzes three sequential N-methylation steps to convert phosphatidylethanolamine to phosphatidylcholine. PEMT uses S-adenosyl-L-methionine as a methyl donor.

References
PMID 19915674, PMID 22791820, PMID 10893425, PMID 24387990, PMID 24387991, PMID 7918629, PMID 9083101, PMID 14702039